# Cardiolipin Biosynthesis CL(11:0/14:0/16:0/a-21:0) (SMP0258395)

Organism: Mus musculus
Category: Metabolite Pathway / Metabolic

## Description
Cardiolipin (CL) is an important component of the inner mitochondrial membrane where it constitutes about 20% of the total lipid composition. It is essential for the optimal function of numerous enzymes that are involved in mitochondrial energy metabolism (Wikipedia). Cardiolipin biosynthesis occurs mainly in the mitochondria, but there also exists an alternative synthesis route for CDP-diacylglycerol that takes place in the endoplasmic reticulum. This second route may supplement this pathway. All membrane-localized enzymes are coloured dark green in the image. First, dihydroxyacetone phosphate (or glycerone phosphate) from glycolysis is used by the cytosolic enzyme glycerol-3-phosphate dehydrogenase [NAD(+)] to synthesize sn-glycerol 3-phosphate. Second, the mitochondrial outer membrane enzyme glycerol-3-phosphate acyltransferase esterifies an acyl-group to the sn-1 position of sn-glycerol 3-phosphate to form 1-acyl-sn-glycerol 3-phosphate (lysophosphatidic acid or LPA). Third, the enzyme 1-acyl-sn-glycerol-3-phosphate acyltransferase converts LPA into phosphatidic acid (PA or 1,2-diacyl-sn-glycerol 3-phosphate) by esterifying an acyl-group to the sn-2 position of the glycerol backbone. PA is then transferred to the inner mitochondrial membrane to continue cardiolipin synthesis. Fourth, magnesium-dependent phosphatidate cytidylyltransferase catalyzes the conversion of PA into CDP-diacylglycerol. Fifth, CDP-diacylglycerol--glycerol-3-phosphate 3-phosphatidyltransferase synthesizes phosphatidylglycerophosphate (PGP). Sixth, phosphatidylglycerophosphatase and protein-tyrosine phosphatase dephosphorylates PGP to form phosphatidylglycerol (PG). Last, cardiolipin synthase catalyzes the synthesis of cardiolipin by transferring a phosphatidyl group from a second CDP-diacylglycerol to PG. It requires a divalent metal cation cofactor.

## References
PMID 3027100, PMID 3755721, PMID 3015943, PMID 1721057, PMID 16682971, PMID 16141072